Cardiolipin Biosynthesis CL(20:2(11Z,14Z)/18:0/18:4(6Z,9Z,12Z,15Z)/16:0) (SMP0318453)

Organism: Mus musculus
Category: Metabolite Pathway / Metabolic

Reactions among these elements:
1. Dihydroxyacetone phosphate + NADH => Glycerol 3-phosphate + NAD; catalyst: Glycerol-3-phosphate dehydrogenase [NAD(+)], cytoplasmic (Gpd1)
2. Eicosadienoyl-CoA + Glycerol 3-phosphate => Coenzyme A + LysoPA(20:2(11Z,14Z)/0:0); catalyst: Glycerol-3-phosphate acyltransferase (Gpam)

Proteins:
Glycerol-3-phosphate dehydrogenase [NAD(+)], cytoplasmic (Gpd1, P13707); Glycerol-3-phosphate dehydrogenase [NAD(+)], cytoplasmic (Gpd1, Q5DTS5); 1-Acyl-sn-glycerol-3-phosphate acyltransferase epsilon (Agpat5, Q9D1E8); 1-acyl-sn-glycerol-3-phosphate acyltransferase epsilon (Agpat5, Q8CGN6); Phosphatidate cytidylyltransferase 2 (Cds2, Q99L43); Phosphatidate cytidylyltransferase 2 (Cds2, Q6NSU1); CDP-diacylglycerol--glycerol-3-phosphate 3-phosphatidyltransferase, mitochondrial (Pgs1, Q8BHF7); CDP-diacylglycerol--glycerol-3-phosphate 3-phosphatidyltransferase, mitochondrial (Pgs1, Q8R4R7); Phosphatidylglycerophosphatase and protein-tyrosine phosphatase 1 (Ptpmt1, Q66GT5); Phosphatidylglycerophosphatase and protein-tyrosine phosphatase 1 (Ptpmt1, Q9D622); Glycerol-3-phosphate acyltransferase; Cardiolipin synthase

Genes in the diagram:
Gpam, Crls1

Metabolites:
Coenzyme A; Cytidine monophosphate; Cytidine triphosphate; Dihydroxyacetone phosphate; Eicosadienoyl-CoA; Glycerol 3-phosphate; Hydrogen Ion; LysoPA(20:2(11Z,14Z)/0:0); NAD; NADH; PA(20:2(11Z,14Z)/18:0); PG(16:0/16:0); Phosphate; Pyrophosphate; Stearoyl-CoA; Water

Summary:
Cardiolipin (CL) is an important component of the inner mitochondrial membrane where it constitutes about 20% of the total lipid composition. It is essential for the optimal function of numerous enzymes that are involved in mitochondrial energy metabolism (Wikipedia). Cardiolipin biosynthesis occurs mainly in the mitochondria, but there also exists an alternative synthesis route for CDP-diacylglycerol that takes place in the endoplasmic reticulum. This second route may supplement this pathway. All membrane-localized enzymes are coloured dark green in the image. First, dihydroxyacetone phosphate (or glycerone phosphate) from glycolysis is used by the cytosolic enzyme glycerol-3-phosphate dehydrogenase [NAD(+)] to synthesize sn-glycerol 3-phosphate. Second, the mitochondrial outer membrane enzyme glycerol-3-phosphate acyltransferase esterifies an acyl-group to the sn-1 position of sn-glycerol 3-phosphate to form 1-acyl-sn-glycerol 3-phosphate (lysophosphatidic acid or LPA). Third, the enzyme 1-acyl-sn-glycerol-3-phosphate acyltransferase converts LPA into phosphatidic acid (PA or 1,2-diacyl-sn-glycerol 3-phosphate) by esterifying an acyl-group to the sn-2 position of the glycerol backbone. PA is then transferred to the inner mitochondrial membrane to continue cardiolipin synthesis. Fourth, magnesium-dependent phosphatidate cytidylyltransferase catalyzes the conversion of PA into CDP-diacylglycerol. Fifth, CDP-diacylglycerol--glycerol-3-phosphate 3-phosphatidyltransferase synthesizes phosphatidylglycerophosphate (PGP). Sixth, phosphatidylglycerophosphatase and protein-tyrosine phosphatase dephosphorylates PGP to form phosphatidylglycerol (PG). Last, cardiolipin synthase catalyzes the synthesis of cardiolipin by transferring a phosphatidyl group from a second CDP-diacylglycerol to PG. It requires a divalent metal cation cofactor.

References:
PMID 3027100, PMID 3755721, PMID 3015943, PMID 1721057, PMID 16682971, PMID 16141072